AGORA2 Bacillus cereus BDRD ST24: Ascorbate and aldarate metabolism
Organism: Bacillus cereus BDRD ST24
5 reactions and 10 genes.

reaction | equation | compartment | EC | gene rule | PMID
GALCTD: galactarate dehydratase | D-Galactarate → 5-Dehydro-4-deoxy-D-glucarate + H2O | cytosol | 4.2.1.42 | BCERE0012_RS12150 or BCERE0012_RS05830 or BCERE0012_RS02235 or WP_001024160.1 or BCERE0012_RS25475 or WP_000689437.1 | -
D4DGCDi: 5-Dehydro-4-deoxy-D-glucarate hydro-lyase (decarboxylating), irreversible | 5-Dehydro-4-deoxy-D-glucarate + H+ → 2,5-Dioxopentanoate + CO2 + H2O | cytosol | - | WP_000934345.1 or WP_000168673.1 | -
GULLACO: L-gulono-1,4-lactone oxidase (EC 1.1.3.8) | L-ascorbate + H+ ⇌ L-xylo-Hexulonolactone | cytosol | 1.1.3.8 | BCERE0012_RS03160 | -
GULLACOX: L-gulono-1,4-lactone oxidase (EC 1.1.3.8) | L-gulono-1,4-lactone + O2 → Hydrogen peroxide + L-xylo-Hexulonolactone | cytosol | 1.1.3.8 | BCERE0012_RS03160 | -
LGCN14LACH: L-Gulono-1,4-lactone lactonohydrolase | L-gulono-1,4-lactone + H2O ⇌ L-gulonate + H+ | cytosol | - | WP_001254073.1 | -